Pathway: Benzoate degradation - Streptococcus pyogenes MGAS10394 (serotype M6)
KEGG pathway spa00362
Organism: Streptococcus pyogenes MGAS10394 (serotype M6) (Prokaryotes > Bacteria > Bacilli > Streptococcus)
Derived from the reference map by orthology, which does not show that the pathway is active here.
Class: Metabolism > Xenobiotics biodegradation and metabolism

Reactions:
  Catechol => 2-Hydroxymuconate semialdehyde. Catechol + Oxygen <=> 2-Hydroxymuconate semialdehyde (R00816, EC 1.13.11.2). Catalysed by catechol 2,3-dioxygenase: M6_Spy1786.
  2-Hydroxymuconate <=> gamma-Oxalocrotonate (R03966, EC 5.3.2.6). Catalysed by 4-oxalocrotonate tautomerase: M6_Spy0857.
  Acetoacetyl-CoA => Acetyl-CoA. 2 Acetyl-CoA <=> CoA + Acetoacetyl-CoA (R00238, EC 2.3.1.9). Catalysed by acetyl-CoA C-acetyltransferase: M6_Spy0166, M6_Spy1390, M6_Spy0466.
  Glutaconyl-1-CoA => Crotonoyl-CoA. Glutaconyl-1-CoA <=> Crotonoyl-CoA + CO2 (R03028, EC 1.3.8.6, 7.2.4.5). Catalysed by carboxybiotin decarboxylase: M6_Spy0886, M6_Spy0892; glutaconyl-CoA/methylmalonyl-CoA decarboxylase subunit gamma: M6_Spy0885, M6_Spy0891.
  3-Sulfocatechol => 2-Hydroxymuconate. 3-Sulfocatechol + Oxygen + H2O <=> 2-Hydroxymuconate + Sulfite (R07795, EC 1.13.11.2). Catalysed by catechol 2,3-dioxygenase: M6_Spy1786.
